trehalose degradation IV in Diaphorobacter nitroreducens
Subsystem of Diaphorobacter-nitroreducens (paromita98/RECONSTRUCTION-OF-GENOME-SCALE-METABOLIC-MODEL), a genome-scale metabolic model of Diaphorobacter nitroreducens. It holds 3 reactions.

reaction | equation | compartment | EC | gene rule | PMID
rxn00216_c0: ATP:D-glucose 6-phosphotransferase | D-Glucose + ATP => H+ + ADP + D-glucose-6-phosphate | cytosol | 2.7.1.1, 2.7.1.2 | - | -
rxn01169_c0: ATP:beta-D-glucose 6-phosphotransferase | ATP + beta-D-Glucose => H+ + ADP + beta-D-Glucose 6-phosphate | cytosol | 2.7.1.1, 2.7.1.2 | - | -
rxn15249_c0: ATP:alpha-D-glucose 6-phosphotransferase | ATP + ALPHA-D-GLUCOSE => H+ + ADP + 6-O-phosphonato-alpha-D-glucopyranose | cytosol | 2.7.1.1, 2.7.1.2 | - | -